Glycine, serine, alanine and threonine metabolism in Homo sapiens
Subsystem of mitomodels (opencobra/cobratoolbox), a genome-scale metabolic model of Homo sapiens. It holds 19 reactions and 12 genes.

- FAD + Choline => FADH2 + betaine aldehyde in the mitochondrion. choline dehydrogenase (FAD acceptor), mitochondrial (EC 1.1.99.1), encoded by CHDH. PMID 15321791.
- H2O + NAD+ + betaine aldehyde => 2 H+ + NADH + glycine betaine in the mitochondrion. betaine-aldehyde dehydrogenase, mitochondrial (EC 1.2.1.8), no gene assigned. PMID 15321791.
- H2O + FAD + N,N-dimethylglycine => FADH2 + formaldehyde + Sarcosine in the mitochondrion. dimethylglycine dehydrogenase, mitochondrial (EC 1.5.99.2), encoded by DMGDH. PMID 10767172, 1123190.
- H+ + Glycine + Succinyl-CoA => CoA + CO2 + 5-Amino-4-oxopentanoate in the mitochondrion. 5-aminolevulinate synthase (EC 2.3.1.37), encoded by (ALAS2) or (GCAT) or (ALAS1) or (ALAS1). PMID 2263504.
- H+ + L-2-amino-3-oxobutanoic acid => CO2 + ammonioacetone in the mitochondrion. L-2-amino-3-oxobutanoate decarboxylation, mitochondrial  (spontaneous) (EC 1.1.1.381), no gene assigned. PMID 12097150. Spontaneous reaction
- H+ + Glycine + lipoamide <=> CO2 + S-aminomethyldihydrolipoamide in the mitochondrion. glycine-cleavage complex (lipoamide), mitochondrial (EC 2.1.2.10), encoded by (AMT) and (DLD) and (GLDC) and (GCSH). PMID 15355973.
- 5,6,7,8-Tetrahydrofolate + S-aminomethyldihydrolipoamide => Ammonium + dihydrolipoamide + 5,10-Methylenetetrahydrofolate in the mitochondrion. glycine-cleavage system (lipoamide) irreversible, mitochondrial (EC 1.8.1.4), encoded by (AMT) and (DLD) and (GLDC) and (GCSH). PMID 15355973.
- NAD+ + dihydrolipoamide <=> H+ + NADH + lipoamide in the mitochondrion. glycine-cleavage complex (lipoamide), mitochondrial (EC 2.1.2.10), encoded by (AMT) and (DLD) and (GLDC) and (GCSH). PMID 15355973.
- 5,6,7,8-Tetrahydrofolate + L-serine <=> H2O + Glycine + 5,10-Methylenetetrahydrofolate in the mitochondrion. glycine hydroxymethyltransferase, reversible, mitochondrial (EC 2.1.2.1), encoded by (SHMT2) or (SHMT1). PMID 8505317, 8611185, 9038835.
- H+ + Glycine + Lipoylprotein <=> CO2 + S-Aminomethyldihydrolipoylprotein in the mitochondrion. glycine-cleavage complex (lipoylprotein), mitochondrial (EC 2.1.2.10), encoded by (AMT) and (DLD) and (GLDC) and (GCSH). PMID 15355973.
- 5,6,7,8-Tetrahydrofolate + S-Aminomethyldihydrolipoylprotein => Ammonium + 5,10-Methylenetetrahydrofolate + Dihydrolipolprotein in the mitochondrion. glycine-cleavage complex (lipoylprotein) irreversible, mitochondrial (EC 1.8.1.4), encoded by (AMT) and (DLD) and (GLDC) and (GCSH). PMID 15355973.
- NAD+ + Dihydrolipolprotein <=> H+ + NADH + Lipoylprotein in the mitochondrion. glycine-cleavage complex (lipoylprotein), mitochondrial (EC 2.1.2.10), encoded by (AMT) and (DLD) and (GLDC) and (GCSH). PMID 15355973.
- CO2 + NADH + Ammonium + 5,10-Methylenetetrahydrofolate => NAD+ + Glycine + 5,6,7,8-Tetrahydrofolate in the mitochondrion. glycine synthase Nitrogen metabolism EC:2.1.2.10, encoded by AMT. PMID 7916605.
- Acetyl-CoA + Glycine <=> CoA + L-2-amino-3-oxobutanoic acid in the mitochondrion. glycine C-acetyltransferase (EC 2.3.1.29), encoded by GCAT. PMID 10712613.
- 3-methylbut-2-enoyl-CoA(4-) + Glycine <=> H+ + CoA + 3-methylcrotonoylglycine in the mitochondrion. RE2111 (EC 2.3.1.13), encoded by GLYAT. PMID 11406611, 657530.
- Glycine + arachidonoyl-CoA(4-) <=> H+ + CoA + N-arachidonoylglycinate in the mitochondrion. RE2117 (EC 2.3.1.13), encoded by GLYAT. PMID 10079066, 10903396.
- Isovaleryl-CoA + Glycine <=> H+ + CoA + isovalerylglycine in the mitochondrion. RE2427 (EC 2.3.1.13), encoded by GLYAT. PMID 3707752.
- 2-methylbutanoyl-CoA(4-) + Glycine <=> H+ + CoA + 2-methylbutyrylglycine in the mitochondrion. RE2428 (EC 2.3.1.13), encoded by GLYAT. PMID 3707752.
- isobutyryl-CoA(4-) + Glycine <=> H+ + CoA + isobutyrylglycine in the mitochondrion. RE2429 (EC 2.3.1.13), encoded by GLYAT. PMID 3707752.

Genes: ALAS2, GCAT, ALAS1, CHDH, DMGDH, AMT, DLD, GLDC, GCSH, SHMT2, SHMT1, GLYAT